EMBL GEMs Methylobacterium radiotolerans JCM 2831: Reactions with no subsystem
Organism: Methylobacterium radiotolerans JCM 2831
18 reactions and 16 genes.

1. Alcohol dehydrogenase (propanol) (ALCD3), EC 1.1.1.202
   Nicotinamide adenine dinucleotide + 1-Propanol ⇌ H+ + Nicotinamide adenine dinucleotide - reduced + Propanal  (cytosol)
   Genes: MRAD2831_RS43885 [WP_012319366_1]

2. Arsenate reductase (thioredoxin) (ASR2), EC 1.20.4.4
   Arsenate + Reduced thioredoxin → Arsenite + H2O + Oxidized thioredoxin  (cytosol)
   Genes: MRAD2831_RS49430 [WP_024829273_1]

3. 4 carboxymuconolactone decarboxylase (CMLDC), EC 4.1.1.44
   4-Carboxymuconolactone → CO2 + H+ + 5-Oxo-4,5-dihydrofuran-2-acetate  (cytosol)
   Genes: MRAD2831_RS54035 [WP_012321367_1]

4. 3 hydroxyacyl CoA dehydratase  3 hydroxydodecanoyl CoA (ECOAH5_2)
   (S)-3-Hydroxydodecanoyl-CoA ⇌ H2O + Trans Dodec 2 enoyl CoA  (cytosol)
   Genes: MRAD2831_RS46430 [WP_012319866_1] or WP_012322144.1

5. Glutaredoxin reductase (GRXR), EC 1.8.4.2
   Glutaredoxin (oxidized) + 2 Reduced glutathione → Glutaredoxin (reduced) + Oxidized glutathione  (cytosol)
   Genes: grxC [WP_012317071_1] or grxD [WP_012318124_1]

6. SCYSSL (SCYSSL_1)
   2 Reduced glutathione + S-Sulfo-L-cysteine ⇌ L-Cysteine + Oxidized glutathione + H+ + Sulfite  (cytosol)

7. Cysteine lyase (nadph) (CYSLY3)
   L-Cysteine + H+ + Nicotinamide adenine dinucleotide phosphate - reduced → L-Alanine + Hydrogen sulfide + Nicotinamide adenine dinucleotide phosphate  (cytosol)
   Genes: MRAD2831_RS58415 [WP_012322244_1]

8. Biomass reaction (Growth)
   0.000215957 10-Formyltetrahydrofolate + 0.497466 L-Alanine + 0.000215957 S-Adenosyl-L-methionine + 0.286451 L-Arginine + 0.233442 L-Asparagine + 0.233442 L-Aspartate + 52.4155 ATP + 0.00504062 Calcium + 0.00504062 Chloride + 0.000557809 Coenzyme A + 9.68419e-05 Co2+ + 0.129292 CTP + 0.000686609 Cu2+ + 0.0886878 L-Cysteine + 0.0253397 DATP + 0.0261638 DCTP + 0.0261638 DGTP + 0.0253397 DTTP + 0.000215957 Flavin adenine dinucleotide oxidized + 0.00650293 Fe2+ + 0.00756142 Fe3+ + 0.254849 L-Glutamine + 0.254849 L-Glutamate + 0.59329 Glycine + 0.208303 GTP + 47.0666 H2O + 0.0917461 L-Histidine + 0.281354 L-Isoleucine + 0.189029 Potassium + 0.436303 L-Leucine + 0.332324 L-Lysine + 0.148832 L-Methionine + 0.00840103 Magnesium + 0.000215957 5,10-Methylenetetrahydrofolate + 0.000669178 Mn2+ + 9.68419e-05 Menaquinol 8 + 0.00177318 Nicotinamide adenine dinucleotide + 0.000432883 Nicotinamide adenine dinucleotide phosphate + 0.179414 L-Phenylalanine + 0.214074 L-Proline + 0.000215957 Pyridoxal 5'-phosphate + 0.000215957 Riboflavin + 0.208977 L-Serine + 0.004201 Sulfate + 0.000215957 5,6,7,8-Tetrahydrofolate + 0.000215957 Thiamine diphosphate + 0.245675 L-Threonine + 0.0550478 L-Tryptophan + 0.133541 L-Tyrosine + 0.0968419 Undecaprenyl-diphospho-N-acetylmuramoyl-(N-acetylglucosamine)-L-ala-D-glu-meso-2,6-diaminopimeloyl-D-ala-D-ala + 0.139553 UTP + 0.409798 L-Valine + 0.000330231 Zinc → 52.2462 ADP + 52.2462 H+ + 52.242 Phosphate + 0.749462 Diphosphate  (cytosol)

9. O succinylhomoserine lyase  L cysteine (SHSL1_1)
   L-Cysteine + O-Succinyl-L-homoserine → H+ + Succinate + L Cystathionine  (cytosol)

10. Cystathionine g lyase (CYSTGL_1)
   H2O + L Cystathionine → 2-Oxobutanoate + L-Cysteine + Ammonium  (cytosol)
   Genes: MRAD2831_RS48030 [WP_012320179_1]

11. Glutathione peroxidase (GTHPe_1)
   Oxidized glutathione + 2 H2O ⇌ 2 Reduced glutathione + Hydrogen peroxide  (extracellular space)
   Genes: MRAD2831_RS36240 [WP_012317854_1]

12. 3 hydroxyacyl CoA dehydrogenase  acetoacetyl CoA (HACD1_2)
   Acetoacetyl-CoA + H+ + Nicotinamide adenine dinucleotide - reduced ⇌ Nicotinamide adenine dinucleotide + S 3 Hydroxybutyryl CoA  (cytosol)
   Genes: MRAD2831_RS46685 [WP_012319913_1]

13. 3 hydroxyacyl CoA dehydratase  3 hydroxybutanoyl CoA (ECOAH1_2)
   S 3 Hydroxybutyryl CoA ⇌ Crotonoyl-CoA + H2O  (cytosol)
   Genes: MRAD2831_RS46430 [WP_012319866_1] or WP_012322144.1

14. Hydroxymethylglutaryl CoA synthase (ir) (HMGCOASi), EC 2.3.3.10
   Acetoacetyl-CoA + Acetyl-CoA + H2O → Coenzyme A + H+ + Hydroxymethylglutaryl CoA  (cytosol)

15. Phosphoglucosamine mutase (PGAMTi), EC 5.4.2.10
   D-Glucosamine 6-phosphate → D-Glucosamine 1-phosphate  (cytosol)
   Genes: MRAD2831_RS38090 [WP_012318225_1]

16. Phosphoglycerate kinase (PGK_1)
   3-Phospho-D-glyceroyl phosphate + ADP ⇌ 3-Phospho-D-glycerate + ATP  (cytosol)
   Genes: MRAD2831_RS32805 [WP_012317183_1]

17. Phosphoglycerate mutase (PGM_1), EC 5.4.2.12
   3-Phospho-D-glycerate ⇌ D-Glycerate 2-phosphate  (cytosol)
   Genes: MRAD2831_RS59295 [WP_012322416_1] or MRAD2831_RS63310 [WP_012338182_1]

18. Succinyldiaminopimelate transaminase (SDPTAi), EC 2.6.1.17
   L-Glutamate + N-Succinyl-2-L-amino-6-oxoheptanedioate → 2-Oxoglutarate + N-Succinyl-LL-2,6-diaminoheptanedioate  (cytosol)
   Genes: MRAD2831_RS43460 [WP_012319286_1]

Genes: MRAD2831_RS43885, MRAD2831_RS49430, MRAD2831_RS54035, MRAD2831_RS58415, MRAD2831_RS48030, MRAD2831_RS46430, WP_012322144.1, grxC, grxD, MRAD2831_RS36240, MRAD2831_RS46685, MRAD2831_RS38090, MRAD2831_RS32805, MRAD2831_RS59295, MRAD2831_RS63310, MRAD2831_RS43460